Microbial metabolism in diverse environments - Bradyrhizobium oligotrophicum (part 2 of 3)
KEGG pathway aol01120
Organism: Bradyrhizobium oligotrophicum (Prokaryotes > Bacteria > Alphaproteobacteria > Bradyrhizobium)
Projected from a reference pathway through KEGG orthologs, so not all of it need apply to this organism.

## Further reactions
  5,10-Methenyltetrahydrofolate <=> 5,10-Methylenetetrahydrofolate. 5,10-Methylenetetrahydrofolate + NADP+ <=> 5,10-Methenyltetrahydrofolate + NADPH (R01220, EC 1.5.1.5). Catalysed by methylenetetrahydrofolate dehydrogenase (NADP+) / methenyltetrahydrofolate cyclohydrolase: S58_02810.
  5,10-Methylenetetrahydrofolate <=> 5-Methyltetrahydrofolate. 5-Methyltetrahydrofolate + NAD+ <=> 5,10-Methylenetetrahydrofolate + NADH + H+ (R07168, EC 1.5.1.54). Catalysed by methylenetetrahydrofolate reductase (NADH): S58_66340.
  (2R)-3-Sulfolactate <=> 3-Sulfopyruvate. (2R)-3-Sulfolactate + NAD+ <=> 3-Sulfopyruvate + NADH + H+ (R07136, EC 1.1.1.37). Catalysed by malate dehydrogenase: S58_04110.
  D-Galactonate <=> 2-Dehydro-3-deoxy-D-galactonate. D-Galactonate <=> 2-Dehydro-3-deoxy-D-galactonate + H2O (R03033, EC 4.2.1.6). Catalysed by galactonate dehydratase: S58_57340.
  L-Aspartate <=> 4-Phospho-L-aspartate. ATP + L-Aspartate <=> ADP + 4-Phospho-L-aspartate (R00480, EC 2.7.2.4). Catalysed by aspartate kinase: S58_70700.
  4-Phospho-L-aspartate <=> L-Aspartate 4-semialdehyde. L-Aspartate 4-semialdehyde + Orthophosphate + NADP+ <=> 4-Phospho-L-aspartate + NADPH + H+ (R02291, EC 1.2.1.11). Catalysed by aspartate-semialdehyde dehydrogenase: S58_03670, S58_40150.
  L-Xylulose 5-phosphate <=> L-Ribulose 5-phosphate. L-Ribulose 5-phosphate <=> L-Xylulose 5-phosphate (R03244, EC 5.1.3.22). Catalysed by L-ribulose-5-phosphate 3-epimerase: S58_43640.
  3-Oxopropanoate <=> Acetyl-CoA. 3-Oxopropanoate + CoA + NAD+ <=> Acetyl-CoA + CO2 + NADH + H+ (R00705, EC 1.2.1.18, 1.2.1.27). Catalysed by malonate-semialdehyde dehydrogenase (acetylating) / methylmalonate-semialdehyde dehydrogenase: S58_44830.
  3-Oxopropanoate <=> Acetyl-CoA. 3-Oxopropanoate + CoA + NADP+ <=> Acetyl-CoA + CO2 + NADPH + H+ (R00706, EC 1.2.1.18). Catalysed by malonate-semialdehyde dehydrogenase (acetylating) / methylmalonate-semialdehyde dehydrogenase: S58_44830.
  D-Fructose 6-phosphate <=> D-Fructose 1,6-bisphosphate. ATP + D-Fructose 6-phosphate <=> ADP + D-Fructose 1,6-bisphosphate (R00756, EC 2.7.1.11). Catalysed by 6-phosphofructokinase 2: S58_59620.
  Oxaloacetate <=> Phosphoenolpyruvate. ATP + Oxaloacetate <=> ADP + Phosphoenolpyruvate + CO2 (R00341, EC 4.1.1.49). Catalysed by phosphoenolpyruvate carboxykinase (ATP): S58_68760.
  Phthalate <=> cis-4,5-Dihydroxycyclohexa-1(6),2-diene-1,2-dicarboxylate. Phthalate + Oxygen + NADH + H+ <=> cis-4,5-Dihydroxycyclohexa-1(6),2-diene-1,2-dicarboxylate + NAD+ (R03630, EC 1.14.12.7). Catalysed by phthalate 4,5-dioxygenase: S58_21510.
  Methanol <=> Formaldehyde. Methanol + 2 Ferricytochrome cL <=> Formaldehyde + 2 Ferrocytochrome cL + 2 H+ (R01146, EC 1.1.2.10). Catalysed by lanthanide-dependent methanol dehydrogenase: S58_22240.
  Thiosulfate <=> Sulfate. Thiosulfate + 5 H2O + 8 Ferricytochrome c <=> 2 Sulfate + 8 Ferrocytochrome c + 10 H+ (R10151). Catalysed by L-cysteine S-thiosulfotransferase: S58_06200, soxA (S58_44040), soxA (S58_51930); L-cysteine S-thiosulfotransferase: S58_06230, soxX (S58_44070), soxX (S58_51900); S-sulfosulfanyl-L-cysteine sulfohydrolase: S58_06180, soxB (S58_44030); sulfane dehydrogenase subunit SoxC: S58_14050, soxC (S58_44020); sulfur-oxidizing protein SoxY: S58_06220, S58_22370, soxY (S58_44060), soxY (S58_51910); sulfur-oxidizing protein SoxZ: S58_06210, soxZ (S58_44050), soxZ (S58_51920); S-disulfanyl-L-cysteine oxidoreductase SoxD: S58_14060, soxD (S58_44010).
  Hydrogen sulfide <=> Sulfur. Hydrogen sulfide + 2 Ferricytochrome c <=> Sulfur + 2 Ferrocytochrome c + 2 H+ (R09499, EC 1.8.2.3). Catalysed by sulfide dehydrogenase [flavocytochrome c] flavoprotein chain: S58_51890.
  (Z)-But-2-ene-1,2,3-tricarboxylate <=> (2S,3R)-3-Hydroxybutane-1,2,3-tricarboxylate. (2S,3R)-3-Hydroxybutane-1,2,3-tricarboxylate <=> (Z)-But-2-ene-1,2,3-tricarboxylate + H2O (R04425, EC 4.2.1.99). Catalysed by aconitate hydratase A / 2-methylisocitrate dehydratase: S58_04010.
  Acetaldehyde <=> Acetate. Acetaldehyde + NAD+ + H2O <=> Acetate + NADH + H+ (R00710, EC 1.2.1.3). Catalysed by aldehyde dehydrogenase (NAD+): S58_41550, S58_45850, S58_51290, S58_60490.
  Acetaldehyde <=> Acetate. Acetaldehyde + NADP+ + H2O <=> Acetate + NADPH + H+ (R00711, EC 1.2.1.-). Catalysed by aldehyde dehydrogenase: S58_15070.
  Acetylene <=> Ethylene. Acetylene + Reduced ferredoxin + 2 H+ + ATP + H2O <=> Ethylene + Oxidized ferredoxin + ADP + Orthophosphate (R05496, EC 1.18.6.1). Catalysed by nitrogenase molybdenum-iron protein alpha chain: nifD (S58_22670); nitrogenase iron protein NifH: S58_22660, S58_23100; nitrogenase molybdenum-iron protein beta chain: nifK (S58_22680).
  Glycolate <=> Glyoxylate. Glycolate + NADP+ <=> Glyoxylate + NADPH + H+ (R00465, EC 1.1.1.79). Catalysed by glyoxylate/hydroxypyruvate reductase: S58_12590, S58_40760, S58_53400.
  Glycolate <=> Glyoxylate. Glycolate + Oxygen <=> Glyoxylate + Hydrogen peroxide (R00475, EC 1.1.3.15). Catalysed by glycolate dehydrogenase FAD-linked subunit: S58_63200; glycolate dehydrogenase FAD-binding subunit: S58_63100; glycolate dehydrogenase iron-sulfur subunit: S58_63090.
  Glycolate <=> Glyoxylate. Glycolate + Acceptor <=> Glyoxylate + Reduced acceptor (R00476, EC 1.1.99.14). Catalysed by glycolate dehydrogenase FAD-linked subunit: S58_63200; glycolate dehydrogenase FAD-binding subunit: S58_63100; glycolate dehydrogenase iron-sulfur subunit: S58_63090.
  Glycolate <=> Glyoxylate. Glycolate + NAD+ <=> Glyoxylate + NADH + H+ (R00717, EC 1.1.1.26). Catalysed by glyoxylate reductase: S58_00720.
  Succinate <=> Succinyl-CoA. Succinyl-CoA + Acetate <=> Acetyl-CoA + Succinate (R10343, EC 2.8.3.18). Catalysed by succinyl-CoA:acetate CoA-transferase: S58_49060.
  Fumarate + Acetoacetate <=> 4-Fumarylacetoacetate. Acetoacetate + Fumarate <=> 4-Fumarylacetoacetate + H2O (R01364, EC 3.7.1.2). Catalysed by fumarylacetoacetase: S58_05290.
  (S)-Malate <=> Glyoxylate. (S)-Malate + CoA <=> Acetyl-CoA + H2O + Glyoxylate (R00472, EC 2.3.3.9). Catalysed by malate synthase: S58_65690.
  Pyruvate <=> Phosphoenolpyruvate. ATP + Pyruvate <=> ADP + Phosphoenolpyruvate (R00200, EC 2.7.1.40). Catalysed by pyruvate kinase: S58_12950, S58_25920.
  Phosphoenolpyruvate <=> 3-Phosphonopyruvate (R00661, EC 5.4.2.9). Catalysed by phosphoenolpyruvate phosphomutase: S58_09510.
  3-Phosphonopyruvate <=> Phosphonoacetaldehyde. 3-Phosphonopyruvate <=> Phosphonoacetaldehyde + CO2 (R04053, EC 4.1.1.82). Catalysed by phosphonopyruvate decarboxylase: S58_09490.
  Phosphonoacetaldehyde <=> Phosphonoacetate. Phosphonoacetaldehyde + NAD+ + H2O <=> Phosphonoacetate + NADH + H+ (R04251, EC 1.2.1.-). Catalysed by phosphonoacetaldehyde dehydrogenase: S58_09470.
  Phosphonoacetate <=> Acetate. Phosphonoacetate + H2O <=> Acetate + Orthophosphate (R00318, EC 3.11.1.2). Catalysed by phosphonoacetate hydrolase: S58_09400.
  Pyruvate <=> Acetyl-CoA. Pyruvate + CoA + NAD+ <=> Acetyl-CoA + CO2 + NADH + H+ (R00209, EC 1.2.1.104). Catalysed by pyruvate dehydrogenase E1 component subunit alpha: S58_35500; pyruvate dehydrogenase E1 component subunit beta: S58_35510; pyruvate dehydrogenase E1 component: S58_51300, S58_53000; dihydrolipoyl dehydrogenase: S58_04170, S58_35540, S58_52970; pyruvate dehydrogenase E2 component (dihydrolipoyllysine-residue acetyltransferase): S58_35530, S58_52990.
  Pyruvate + Succinate semialdehyde <=> 2,4-Dihydroxyhept-2-enedioate. Succinate semialdehyde + Pyruvate <=> 2,4-Dihydroxyhept-2-enedioate (R01647, EC 4.1.2.52). Catalysed by 4-hydroxy-2-oxoheptanedioate aldolase: S58_48150, S58_50140.
  Succinate semialdehyde <=> Succinate. Succinate semialdehyde + NAD+ + H2O <=> Succinate + NADH + H+ (R00713, EC 1.2.1.16). Catalysed by succinate-semialdehyde dehydrogenase / glutarate-semialdehyde dehydrogenase: S58_00330, S58_10710, S58_37500.
  Succinate semialdehyde <=> Succinate. Succinate semialdehyde + NADP+ + H2O <=> Succinate + NADPH + H+ (R00714, EC 1.2.1.16, 1.2.1.79). Catalysed by succinate-semialdehyde dehydrogenase / glutarate-semialdehyde dehydrogenase: S58_00330, S58_10710, S58_37500.
  (S)-3-Hydroxybutanoyl-CoA <=> Acetoacetyl-CoA. (S)-3-Hydroxybutanoyl-CoA + NADP+ <=> Acetoacetyl-CoA + NADPH + H+ (R01976, EC 1.1.1.157). Catalysed by 3-hydroxybutyryl-CoA dehydrogenase: S58_11220, S58_40510, S58_52820.
  4-Methylcatechol <=> 3-Methyl-cis,cis-hexadienedioate. 4-Methylcatechol + Oxygen <=> 3-Methyl-cis,cis-hexadienedioate (R05299, EC 1.13.11.1). Catalysed by catechol 1,2-dioxygenase: S58_71050.
  L-Glutamate <=> L-Glutamine. 2 L-Glutamate + NADP+ <=> L-Glutamine + 2-Oxoglutarate + NADPH + H+ (R00114, EC 1.4.1.13). Catalysed by glutamate synthase (NADPH) large chain: S58_64110; glutamate synthase (NADPH) small chain: S58_64120.
  L-Glutamate <=> 2-Oxoglutarate. L-Glutamate + NAD+ + H2O <=> 2-Oxoglutarate + Ammonia + NADH + H+ (R00243, EC 1.4.1.3). Catalysed by glutamate dehydrogenase (NAD(P)+): S58_51180.
  2-Oxoglutarate <=> Succinyl-CoA. 2-Oxoglutarate + CoA + NAD+ <=> Succinyl-CoA + CO2 + NADH + H+ (R08549, EC 1.2.1.105). Catalysed by 2-oxoglutarate dehydrogenase E1 component: S58_04140; dihydrolipoyl dehydrogenase: S58_04170, S58_35540, S58_52970; 2-oxoglutarate dehydrogenase E2 component (dihydrolipoamide succinyltransferase): S58_04150.
  4-Aminobutanoate <=> Succinate semialdehyde. 4-Aminobutanoate + 2-Oxoglutarate <=> Succinate semialdehyde + L-Glutamate (R01648, EC 2.6.1.19). Catalysed by 4-aminobutyrate aminotransferase / (S)-3-amino-2-methylpropionate transaminase / 5-aminovalerate transaminase: S58_40780.
  L-Glutamate <=> L-Glutamyl-tRNA(Glu). tRNA(Glu) + L-Glutamate + ATP <=> L-Glutamyl-tRNA(Glu) + Diphosphate + AMP (R05578, EC 6.1.1.17). Catalysed by glutamyl-tRNA synthetase: S58_34680.
  (S)-4-Amino-5-oxopentanoate <=> 5-Aminolevulinate. 5-Aminolevulinate <=> (S)-4-Amino-5-oxopentanoate (R02272, EC 5.4.3.8). Catalysed by glutamate-1-semialdehyde 2,1-aminomutase: S58_09210, S58_19200.
  5-Aminolevulinate <=> Porphobilinogen. 2 5-Aminolevulinate <=> Porphobilinogen + 2 H2O (R00036, EC 4.2.1.24). Catalysed by porphobilinogen synthase: S58_33110.
  Porphobilinogen <=> Hydroxymethylbilane. 4 Porphobilinogen + H2O <=> Hydroxymethylbilane + 4 Ammonia (R00084, EC 2.5.1.61). Catalysed by hydroxymethylbilane synthase: S58_56830.
  Hydroxymethylbilane <=> Uroporphyrinogen III. Hydroxymethylbilane <=> Uroporphyrinogen III + H2O (R03165, EC 4.2.1.75). Catalysed by uroporphyrinogen-III synthase: S58_03040, S58_24390.
  Uroporphyrinogen III <=> Precorrin 2. 2 S-Adenosyl-L-methionine + Uroporphyrinogen III <=> 2 S-Adenosyl-L-homocysteine + Precorrin 2 (R03194, EC 2.1.1.107). Catalysed by uroporphyrin-III C-methyltransferase / precorrin-2 dehydrogenase / sirohydrochlorin ferrochelatase: S58_11720; uroporphyrin-III C-methyltransferase: S58_68200.
  Precorrin 2 <=> Sirohydrochlorin. Precorrin 2 + NAD+ <=> Sirohydrochlorin + NADH + H+ (R03947, EC 1.3.1.76). Catalysed by uroporphyrin-III C-methyltransferase / precorrin-2 dehydrogenase / sirohydrochlorin ferrochelatase: S58_11720.
  Isocitrate <=> Glyoxylate. Isocitrate <=> Succinate + Glyoxylate (R00479, EC 4.1.3.1). Catalysed by isocitrate/methylisocitrate lyase: S58_37980.
  3-Phospho-D-glycerate <=> 3-Phosphonooxypyruvate. 3-Phospho-D-glycerate + NAD+ <=> 3-Phosphonooxypyruvate + NADH + H+ (R01513, EC 1.1.1.95). Catalysed by D-3-phosphoglycerate dehydrogenase / 2-oxoglutarate reductase: S58_27680, S58_28800, S58_38560, S58_39110, S58_50770, S58_57870, S58_61260.
  D-Fructose 6-phosphate <=> D-Erythrose 4-phosphate. D-Fructose 6-phosphate + Orthophosphate <=> Acetyl phosphate + D-Erythrose 4-phosphate + H2O (R00761, EC 4.1.2.22). Catalysed by xylulose-5-phosphate/fructose-6-phosphate phosphoketolase: S58_55260.
  D-Ribose 5-phosphate <=> 5-Phospho-alpha-D-ribose 1-diphosphate. ATP + D-Ribose 5-phosphate <=> AMP + 5-Phospho-alpha-D-ribose 1-diphosphate (R01049, EC 2.7.6.1). Catalysed by ribose-phosphate pyrophosphokinase: S58_61910.
  N6-Hydroxy-L-lysine <=> N6-Acetyl-N6-hydroxy-L-lysine. Acetyl-CoA + N6-Hydroxy-L-lysine <=> CoA + N6-Acetyl-N6-hydroxy-L-lysine (R03168, EC 2.3.1.102). Catalysed by acetyl CoA:N6-hydroxylysine acetyl transferase: S58_53030.
  D-Lysine <=> 6-Amino-2-oxohexanoate. D-Lysine + 2-Oxo acid <=> 6-Amino-2-oxohexanoate + D-Amino acid (R02851, EC 2.6.1.21). Catalysed by D-alanine transaminase: S58_63360.
  L-Serine <=> O-Acetyl-L-serine. L-Serine + Acetyl-CoA <=> O-Acetyl-L-serine + CoA (R00586, EC 2.3.1.30). Catalysed by serine O-acetyltransferase: S58_23140, S58_46770, S58_54370.
  Hydrogen sulfide + O-Acetyl-L-serine <=> Acetate + L-Cysteine. O-Acetyl-L-serine + Hydrogen sulfide <=> L-Cysteine + Acetate (R00897, EC 2.5.1.47). Catalysed by cysteine synthase: S58_39500, S58_40120.
  L-Serine <=> 5,10-Methylenetetrahydromethanopterin. L-Serine + 5,6,7,8-Tetrahydromethanopterin <=> 5,10-Methylenetetrahydromethanopterin + Glycine + H2O (R09099, EC 2.1.2.1). Catalysed by glycine hydroxymethyltransferase: S58_33170.
  2-Phospho-D-glycerate <=> 3-Phospho-D-glycerate (R01518, EC 5.4.2.11). Catalysed by 2,3-bisphosphoglycerate-dependent phosphoglycerate mutase: S58_01720.
  alpha-D-Glucose 6-phosphate <=> beta-D-Fructose 6-phosphate (R02740, EC 5.3.1.9). Catalysed by transaldolase / glucose-6-phosphate isomerase: S58_18100.
  Homogentisate <=> 4-Maleylacetoacetate. Homogentisate + Oxygen <=> 4-Maleylacetoacetate (R02519, EC 1.13.11.5). Catalysed by homogentisate 1,2-dioxygenase: S58_05280.
  4-Maleylacetoacetate <=> 4-Fumarylacetoacetate (R03181, EC 5.2.1.2). Catalysed by maleylacetoacetate isomerase: S58_17390, S58_69550.
  Benzene-1,2,4-triol <=> 2-Maleylacetate. Benzene-1,2,4-triol + Oxygen <=> 2-Maleylacetate (R03891, EC 1.13.11.37). Catalysed by hydroxyquinol 1,2-dioxygenase: S58_16190, S58_51450.
  Benzene-1,2,4-triol <=> 3-Hydroxy-cis,cis-muconate. Benzene-1,2,4-triol + Oxygen <=> 3-Hydroxy-cis,cis-muconate (R04061, EC 1.13.11.37). Catalysed by hydroxyquinol 1,2-dioxygenase: S58_16190, S58_51450.
  2,5-Dihydroxybenzoate <=> Maleylpyruvate. 2,5-Dihydroxybenzoate + Oxygen <=> Maleylpyruvate (R02656, EC 1.13.11.4). Catalysed by gentisate 1,2-dioxygenase: S58_69560.
  3-Fumarylpyruvate <=> Fumarate + Pyruvate. 3-Fumarylpyruvate + H2O <=> Fumarate + Pyruvate (R01085, EC 3.7.1.20). Catalysed by fumarylpyruvate hydrolase: S58_22140, S58_24810.
  4-Hydroxybenzoate <=> Phenol. 4-Hydroxybenzoate <=> Phenol + CO2 (R01238, EC 4.1.1.61). Catalysed by flavin prenyltransferase: S58_68290.
  Phenol <=> Catechol. Phenol + Oxygen + NADPH + H+ <=> Catechol + NADP+ + H2O (R00815, EC 1.14.13.7). Catalysed by phenol 2-monooxygenase (NADPH): S58_24710.
  3,4-Dihydroxybenzoate <=> 4-Carboxy-2-hydroxymuconate semialdehyde. 3,4-Dihydroxybenzoate + Oxygen <=> 4-Carboxy-2-hydroxymuconate semialdehyde (R01632, EC 1.13.11.8). Catalysed by protocatechuate 4,5-dioxygenase, alpha chain: S58_52230, S58_52580; protocatechuate 4,5-dioxygenase, beta chain: S58_52220, S58_52570.
  Formate <=> CO2. Formate + NAD+ <=> H+ + CO2 + NADH (R00519, EC 1.17.1.9). Catalysed by formate dehydrogenase major subunit: S58_27080; formate dehydrogenase iron-sulfur subunit: S58_27090; formate dehydrogenase subunit delta: S58_27060; formate dehydrogenase subunit gamma: S58_27100.
  4-Hydroxybenzoate <=> 3,4-Dihydroxybenzoate. 4-Hydroxybenzoate + Oxygen + NADPH + H+ <=> 3,4-Dihydroxybenzoate + NADP+ + H2O (R01298, EC 1.14.13.2). Catalysed by p-hydroxybenzoate 3-monooxygenase: S58_52470.
  4-Hydroxybenzoate <=> 4-Hydroxybenzoyl-CoA. ATP + 4-Hydroxybenzoate + CoA <=> AMP + Diphosphate + 4-Hydroxybenzoyl-CoA (R01300, EC 6.2.1.27). Catalysed by 4-hydroxybenzoate-CoA ligase: S58_06690.
  Benzoyl-CoA <=> 2,3-Epoxy-2,3-dihydrobenzoyl-CoA. Benzoyl-CoA + NADPH + H+ + Oxygen <=> 2,3-Epoxy-2,3-dihydrobenzoyl-CoA + NADP+ + H2O (R09555, EC 1.14.13.208). Catalysed by benzoyl-CoA 2,3-epoxidase subunit B: S58_06720.
  4-Hydroxybenzoate <=> 4-Hydroxybenzoyl-CoA. 4-Hydroxybenzoyl-CoA + H2O <=> 4-Hydroxybenzoate + CoA (R01301, EC 3.1.2.23). Catalysed by 4-hydroxybenzoyl-CoA thioesterase: S58_66640.
  Benzoate <=> Benzoyl-CoA. ATP + Benzoate + CoA <=> AMP + Diphosphate + Benzoyl-CoA (R01422, EC 6.2.1.25). Catalysed by 4-hydroxybenzoate-CoA ligase: S58_06690.
  2,3-Dihydroxytoluene <=> 2-Hydroxy-6-keto-2,4-heptadienoate. 2,3-Dihydroxytoluene + Oxygen <=> 2-Hydroxy-6-keto-2,4-heptadienoate (R04089, EC 1.13.11.2). Catalysed by catechol 2,3-dioxygenase: S58_40430.
  6-Hydroxynicotinate <=> 6-Oxo-1,4,5,6-tetrahydronicotinate. 6-Hydroxynicotinate + Reduced ferredoxin <=> 6-Oxo-1,4,5,6-tetrahydronicotinate + Oxidized ferredoxin (R03164, EC 1.3.7.1). Catalysed by 6-hydroxynicotinate reductase: S58_54180.
  6-Oxo-1,4,5,6-tetrahydronicotinate <=> 2-Formylglutarate. 6-Oxo-1,4,5,6-tetrahydronicotinate + 2 H2O <=> 2-Formylglutarate + Ammonia (R07984, EC 3.5.2.18). Catalysed by enamidase: S58_54100.
  Formaldehyde <=> S-(Hydroxymethyl)glutathione. Glutathione + Formaldehyde <=> S-(Hydroxymethyl)glutathione (R06982, EC 4.4.1.22). Catalysed by S-(hydroxymethyl)glutathione synthase: S58_22210.
  S-(Hydroxymethyl)glutathione <=> S-Formylglutathione. S-(Hydroxymethyl)glutathione + NAD+ <=> S-Formylglutathione + NADH + H+ (R06983, EC 1.1.1.284). Catalysed by S-(hydroxymethyl)glutathione dehydrogenase / alcohol dehydrogenase: S58_22220, S58_25150, S58_67030.
  S-Formylglutathione <=> Formate. S-Formylglutathione + H2O <=> Formate + Glutathione (R00527, EC 3.1.2.12). Catalysed by S-formylglutathione hydrolase: S58_22470.
  Toluene <=> 3-Cresol. Toluene + Oxygen + NADPH + H+ <=> 3-Cresol + NADP+ + H2O (R03562, EC 1.14.13.-). Catalysed by toluene monooxygenase system protein A: S58_10670; toluene monooxygenase system protein B: S58_10660; toluene monooxygenase system ferredoxin subunit: S58_10650, S58_37600; toluene monooxygenase system protein D: S58_10640; toluene monooxygenase system protein E: S58_10630; toluene monooxygenase electron transfer component: S58_10620.
  3-Cresol <=> 2,3-Dihydroxytoluene. 3-Cresol + Oxygen + NADPH + H+ <=> 2,3-Dihydroxytoluene + NADP+ + H2O (R03566, EC 1.14.13.7). Catalysed by phenol 2-monooxygenase (NADPH): S58_24710.
  Toluene <=> 4-Cresol. Toluene + NADH + H+ + Oxygen <=> 4-Cresol + NAD+ + H2O (R05666, EC 1.14.13.236). Catalysed by toluene monooxygenase system protein A: S58_10670; toluene monooxygenase system protein B: S58_10660; toluene monooxygenase system ferredoxin subunit: S58_10650, S58_37600; toluene monooxygenase system protein D: S58_10640; toluene monooxygenase system protein E: S58_10630; toluene monooxygenase electron transfer component: S58_10620.
  D-Gluconic acid <=> 6-Phospho-D-gluconate. ATP + D-Gluconic acid <=> ADP + 6-Phospho-D-gluconate (R01737, EC 2.7.1.12). Catalysed by gluconokinase: S58_18070.
  D-Gluconic acid <=> 2-Keto-D-gluconic acid. D-Gluconic acid + FAD <=> 2-Keto-D-gluconic acid + FADH2 (R01741, EC 1.1.99.3). Catalysed by gluconate 2-dehydrogenase alpha chain: S58_52020; gluconate 2-dehydrogenase gamma chain: S58_52030.
  2-Dehydro-3-deoxy-D-gluconate <=> (4S)-4,6-Dihydroxy-2,5-dioxohexanoate. 2-Dehydro-3-deoxy-D-gluconate + NAD+ <=> (4S)-4,6-Dihydroxy-2,5-dioxohexanoate + NADH + H+ (R01542, EC 1.1.1.127). Catalysed by 2-dehydro-3-deoxy-D-gluconate 5-dehydrogenase: S58_37100.
  L-Aspartate 4-semialdehyde <=> (2S,4S)-4-Hydroxy-2,3,4,5-tetrahydrodipicolinate. L-Aspartate 4-semialdehyde + Pyruvate <=> (2S,4S)-4-Hydroxy-2,3,4,5-tetrahydrodipicolinate + H2O (R10147, EC 4.3.3.7). Catalysed by 4-hydroxy-tetrahydrodipicolinate synthase: S58_11390, S58_13500, S58_15250, S58_30670, S58_32670, S58_59790.
  2-Hydroxy-5-carboxymethylmuconate semialdehyde <=> 5-Carboxymethyl-2-hydroxymuconate. 2-Hydroxy-5-carboxymethylmuconate semialdehyde + NADP+ + H2O <=> 5-Carboxymethyl-2-hydroxymuconate + NADPH + H+ (R04419, EC 1.1.1.312). Catalysed by 2-hydroxy-4-carboxymuconate semialdehyde hemiacetal dehydrogenase: S58_52560.
  2-Oxohept-3-enedioate <=> 2,4-Dihydroxyhept-2-enedioate. 2-Oxohept-3-enedioate + H2O <=> 2,4-Dihydroxyhept-2-enedioate (R04132, EC 4.2.1.-). Catalysed by 2-oxo-hept-3-ene-1,7-dioate hydratase: S58_50170.
  Pimeloyl-CoA <=> 6-Carboxyhex-2-enoyl-CoA. Pimeloyl-CoA + NAD+ <=> 6-Carboxyhex-2-enoyl-CoA + NADH + H+ (R05311, EC 1.3.1.62). Catalysed by pimeloyl-CoA dehydrogenase large subunit: S58_66450; pimeloyl-CoA dehydrogenase small subunit: S58_66440.
  3-Hydroxypimeloyl-CoA <=> 3-Oxopimeloyl-CoA. 3-Hydroxypimeloyl-CoA + NAD+ <=> 3-Oxopimeloyl-CoA + NADH + H+ (R05305, EC 1.1.1.35). Catalysed by 3-hydroxyacyl-CoA dehydrogenase / enoyl-CoA hydratase / 3-hydroxybutyryl-CoA epimerase: S58_07300, S58_21280; 3-hydroxyacyl-CoA dehydrogenase: S58_66480.
  3-Oxopimeloyl-CoA <=> Glutaryl-CoA. 3-Oxopimeloyl-CoA + CoA <=> Glutaryl-CoA + Acetyl-CoA (R05586, EC 2.3.1.16). Catalysed by acetyl-CoA acyltransferase: S58_66460, S58_66950.
  Xanthine <=> Urate. Xanthine + NAD+ + H2O <=> Urate + NADH + H+ (R02103, EC 1.17.1.4). Catalysed by xanthine dehydrogenase YagR molybdenum-binding subunit: S58_07910, S58_19250; xanthine dehydrogenase YagS FAD-binding subunit: S58_07920, S58_19240, S58_21070; xanthine dehydrogenase small subunit: S58_28980; xanthine dehydrogenase YagT iron-sulfur-binding subunit: S58_07930, S58_19230.
  5-Hydroxyisourate <=> 5-Hydroxy-2-oxo-4-ureido-2,5-dihydro-1H-imidazole-5-carboxylate. 5-Hydroxyisourate + H2O <=> 5-Hydroxy-2-oxo-4-ureido-2,5-dihydro-1H-imidazole-5-carboxylate (R06601, EC 3.5.2.17). Catalysed by 5-hydroxyisourate hydrolase: S58_67630, S58_67670.
  (S)-Allantoin <=> Allantoate. (S)-Allantoin + H2O <=> Allantoate (R02425, EC 3.5.2.5). Catalysed by allantoinase: S58_67660.
  Urea <=> HCO3- + Ammonia. Urea + 2 H2O <=> HCO3- + 2 Ammonia (R13420, EC 3.5.1.5). Catalysed by urease subunit alpha: ureA (S58_35720), S58_65870; urease subunit beta: S58_65890; urease subunit gamma: S58_65900; urease subunit gamma/beta: S58_35710.
  Ammonia <=> L-Glutamine. ATP + L-Glutamate + Ammonia <=> ADP + Orthophosphate + L-Glutamine (R00253, EC 6.3.1.2). Catalysed by glutamine synthetase: S58_08000, S58_33860, S58_40990.
  (S)-Ureidoglycine <=> (S)-Ureidoglycolate. (S)-Ureidoglycine + H2O <=> (S)-Ureidoglycolate + Ammonia (R05554, EC 3.5.3.26). Catalysed by (S)-ureidoglycine aminohydrolase: S58_47690.
  (S)-Allantoin <=> (R)(-)-Allantoin (R03925, EC 5.1.99.3). Catalysed by allantoin racemase: S58_42210, S58_67580.
  Urate <=> 5-Hydroxyisourate. Urate + NADH + H+ + Oxygen <=> 5-Hydroxyisourate + NAD+ + H2O (R09514, EC 1.14.13.113). Catalysed by FAD-dependent urate hydroxylase: S58_57470.
  Acrylic acid <=> Propenoyl-CoA. Acetyl-CoA + Acrylic acid <=> Acetate + Propenoyl-CoA (R05509, EC 2.8.3.12). Catalysed by glutaconate CoA-transferase, subunit A: S58_21350; glutaconate CoA-transferase, subunit B: S58_21340.
  Acrylic acid <=> Acrylamide. Acrylic acid + Ammonia <=> Acrylamide + H2O (R05551, EC 3.5.1.4). Catalysed by amidase: S58_18290, S58_19960, S58_28320, S58_31620, S58_35670, S58_50800, S58_57790, S58_60410, S58_67020, S58_67270.
  Acrylamide <=> Acrylonitrile. Acrylamide <=> Acrylonitrile + H2O (R05379, EC 4.2.1.84). Catalysed by nitrile hydratase subunit alpha: S58_38940; nitrile hydratase subunit beta: S58_38950.
  3'-Phosphoadenylyl sulfate <=> Adenylyl sulfate. 3'-Phosphoadenylyl sulfate + H2O <=> Adenylyl sulfate + Orthophosphate (R00508, EC 3.1.3.7). Catalysed by 3'(2'), 5'-bisphosphate nucleotidase: S58_17030.
  Sulfite <=> Sulfate. Sulfite + H2O + 2 Ferricytochrome c <=> Sulfate + 2 Ferrocytochrome c + 2 H+ (R00528, EC 1.8.2.1). Catalysed by sulfite dehydrogenase (cytochrome) subunit B: S58_50460; sulfite dehydrogenase (cytochrome) subunit A: S58_50470.
  O-Succinyl-L-homoserine + Hydrogen sulfide <=> L-Homocysteine + Succinate (R01288, EC 2.5.1.-). Catalysed by O-succinylhomoserine sulfhydrylase: S58_06890.
  Hydrogen sulfide <=> Polysulfide. n Hydrogen sulfide + n Quinone <=> Polysulfide + n Hydroquinone (R10152, EC 1.8.5.4). Catalysed by sulfide:quinone oxidoreductase: S58_43000.
  3-Oxoadipate <=> 2-Maleylacetate. 3-Oxoadipate + NAD+ <=> 2-Maleylacetate + NADH + H+ (R02988, EC 1.3.1.32). Catalysed by maleylacetate reductase: S58_16210.
  3-Oxoadipate <=> 2-Maleylacetate. 3-Oxoadipate + NADP+ <=> 2-Maleylacetate + NADPH + H+ (R02989, EC 1.3.1.32). Catalysed by maleylacetate reductase: S58_16210.
  Methanethiol <=> Dimethyl sulfide. S-Adenosyl-L-methionine + Methanethiol <=> S-Adenosyl-L-homocysteine + Dimethyl sulfide (R11546, EC 2.1.1.334). Catalysed by methanethiol S-methyltransferase: S58_69050.
  Anthranilate <=> Anthraniloyl-CoA. ATP + Anthranilate + CoA <=> AMP + Diphosphate + Anthraniloyl-CoA (R00982, EC 6.2.1.32). Catalysed by 2-aminobenzoate-CoA ligase: S58_52700.
  Anthraniloyl-CoA <=> 2-Amino-5-oxocyclohex-1-enecarbonyl-CoA. Anthraniloyl-CoA + Oxygen + 2 NADH + 2 H+ <=> 2-Amino-5-oxocyclohex-1-enecarbonyl-CoA + H2O + 2 NAD+ (R03998, EC 1.14.13.40). Catalysed by anthraniloyl-CoA monooxygenase: S58_52750.
  Anthraniloyl-CoA <=> 2-Amino-5-oxocyclohex-1-enecarbonyl-CoA. Anthraniloyl-CoA + Oxygen + 2 NADPH + 2 H+ <=> 2-Amino-5-oxocyclohex-1-enecarbonyl-CoA + H2O + 2 NADP+ (R03999, EC 1.14.13.40). Catalysed by anthraniloyl-CoA monooxygenase: S58_52750.
  Nitrogen <=> Ammonia. 16 ATP + Nitrogen + 8 Reduced ferredoxin + 8 H+ + 16 H2O <=> 16 Orthophosphate + 16 ADP + 8 Oxidized ferredoxin + 2 Ammonia + Hydrogen (R05185, EC 1.18.6.1). Catalysed by nitrogenase molybdenum-iron protein alpha chain: nifD; nitrogenase iron protein NifH: S58_22660, S58_23100; nitrogenase molybdenum-iron protein beta chain: nifK.
  Thiosulfate <=> Sulfite. Thiosulfate + Cyanide ion <=> Sulfite + Thiocyanate (R01931, EC 2.8.1.1). Catalysed by thiosulfate/3-mercaptopyruvate sulfurtransferase: S58_18690, S58_22770, S58_48490.
  Parapyruvate <=> Pyruvate. Parapyruvate <=> 2 Pyruvate (R00008, EC 4.1.3.17). Catalysed by 4-hydroxy-4-methyl-2-oxoglutarate aldolase: S58_52610.
  D-Glucose 1-phosphate <=> UDP-glucose. UTP + D-Glucose 1-phosphate <=> Diphosphate + UDP-glucose (R00289, EC 2.7.7.9). Catalysed by UTP--glucose-1-phosphate uridylyltransferase: S58_11960.
  UDP-glucose <=> UDP-glucuronate. UDP-glucose + H2O + 2 NAD+ <=> UDP-glucuronate + 2 NADH + 2 H+ (R00286, EC 1.1.1.22). Catalysed by UDPglucose 6-dehydrogenase: S58_68630.
  4-Carboxy-4-hydroxy-2-oxoadipate <=> Pyruvate + Oxaloacetate. 4-Carboxy-4-hydroxy-2-oxoadipate <=> Oxaloacetate + Pyruvate (R00350, EC 4.1.3.17). Catalysed by 4-hydroxy-4-methyl-2-oxoglutarate aldolase: S58_52610.
  O-Phospho-L-serine <=> L-Serine. O-Phospho-L-serine + H2O <=> L-Serine + Orthophosphate (R00582, EC 3.1.3.3). Catalysed by phosphoserine phosphatase: S58_20370.
  Ethanol <=> Acetaldehyde. Ethanol + NAD+ <=> Acetaldehyde + NADH + H+ (R00754, EC 1.1.1.1). Catalysed by alcohol dehydrogenase: S58_03840; S-(hydroxymethyl)glutathione dehydrogenase / alcohol dehydrogenase: S58_22220, S58_25150, S58_67030; alcohol dehydrogenase, propanol-preferring: S58_23950, S58_41710, S58_47430, S58_51550.
  D-Fructose 1-phosphate <=> Glycerone phosphate. D-Fructose 1-phosphate <=> Glycerone phosphate + D-Glyceraldehyde (R02568, EC 4.1.2.13). Catalysed by fructose-bisphosphate aldolase, class I: S58_12260; fructose-bisphosphate aldolase, class II: S58_12270, S58_58800.
  D-Glucose 1-phosphate <=> alpha-D-Glucose. D-Glucose 1-phosphate + H2O <=> alpha-D-Glucose + Orthophosphate (R00947, EC 3.1.3.10). Catalysed by glucose-1-phosphatase: S58_35180.
  alpha-D-Glucose <=> beta-D-Glucose (R01602, EC 5.1.3.3). Catalysed by aldose 1-epimerase: S58_21130, S58_57210.
  beta-D-Glucose <=> D-Glucono-1,5-lactone. beta-D-Glucose + NAD+ <=> D-Glucono-1,5-lactone + NADH + H+ (R01520, EC 1.1.1.47). Catalysed by glucose 1-dehydrogenase: S58_15170.
  D-Glucono-1,5-lactone <=> D-Gluconic acid. D-Glucono-1,5-lactone + H2O <=> D-Gluconic acid (R01519, EC 3.1.1.17). Catalysed by gluconolactonase: S58_17890, S58_18530, S58_29060, S58_39140, S58_50310, S58_51280.
  beta-D-Glucose <=> D-Glucono-1,5-lactone. beta-D-Glucose + NADP+ <=> D-Glucono-1,5-lactone + NADPH + H+ (R01521, EC 1.1.1.47). Catalysed by glucose 1-dehydrogenase: S58_15170.
  beta-D-Glucose <=> beta-D-Glucose 6-phosphate. ATP + beta-D-Glucose <=> ADP + beta-D-Glucose 6-phosphate (R01600, EC 2.7.1.2). Catalysed by glucokinase: S58_59610.
  alpha-D-Glucose <=> alpha-D-Glucose 6-phosphate. ATP + alpha-D-Glucose <=> ADP + alpha-D-Glucose 6-phosphate (R01786, EC 2.7.1.2). Catalysed by glucokinase: S58_59610.
  D-Glucose 1-phosphate <=> alpha-D-Glucose 6-phosphate (R00959, EC 5.4.2.2). Catalysed by phosphoglucomutase: S58_56220; phosphomannomutase / phosphoglucomutase: S58_68600.
  4-Methoxybenzoate <=> 4-Hydroxybenzoate. 4-Methoxybenzoate + Reduced acceptor + Oxygen <=> 4-Hydroxybenzoate + Formaldehyde + Acceptor + H2O (R01306, EC 1.14.99.15). Catalysed by 4-methoxybenzoate monooxygenase (O-demethylating): S58_06520.
  Benzoyl phosphate <=> Benzoate. Benzoyl phosphate + H2O <=> Benzoate + Orthophosphate (R01421, EC 3.6.1.7). Catalysed by acylphosphatase: S58_31250.
  Pyridoxamine <=> Pyridoxal. Pyridoxamine + H2O + Oxygen <=> Pyridoxal + Ammonia + Hydrogen peroxide (R01710, EC 1.4.3.5). Catalysed by pyridoxamine 5'-phosphate oxidase: S58_53820.
